Pathway: Fructose and mannose metabolism - Rhodococcus sp. P1Y
KEGG pathway rhop00051
Organism: Rhodococcus sp. P1Y (Prokaryotes > Bacteria > Actinomycetota > Rhodococcus)
Genes are placed on KEGG's reference pathway by orthology. The organism may not use every step.
Class: Metabolism > Carbohydrate metabolism

GDP-Man biosynthesis, Fru-6P => GDP-Man (module M01000, complete in this genome)
(1) D-Fructose 6-phosphate <=> D-Mannose 6-phosphate. D-Mannose 6-phosphate <=> D-Fructose 6-phosphate (R00772, EC 5.3.1.8). Catalysed by mannose-6-phosphate isomerase: manA (D8W71_13940).
(2) D-Mannose 6-phosphate <=> D-Mannose 1-phosphate (R01818, EC 5.4.2.8). Catalysed by phosphomannomutase: D8W71_13575, D8W71_13930.
(3) D-Mannose 1-phosphate => GDP-mannose. GTP + D-Mannose 1-phosphate <=> Diphosphate + GDP-mannose (R00885, EC 2.7.7.13). Catalysed by mannose-1-phosphate guanylyltransferase: D8W71_13895.

Further reactions
GDP-mannose => GDP-4-dehydro-6-deoxy-D-mannose. GDP-mannose <=> GDP-4-dehydro-6-deoxy-D-mannose + H2O (R00888, EC 4.2.1.47). Catalysed by GDPmannose 4,6-dehydratase: D8W71_06775, D8W71_06780.
D-Fructose => D-Fructose 6-phosphate. ATP + D-Fructose <=> ADP + D-Fructose 6-phosphate (R00760, EC 2.7.1.4). Catalysed by fructokinase: D8W71_09975.
D-Fructose 6-phosphate => D-Fructose 1,6-bisphosphate. ATP + D-Fructose 6-phosphate <=> ADP + D-Fructose 1,6-bisphosphate (R00756, EC 2.7.1.11). Catalysed by ATP-dependent phosphofructokinase / diphosphate-dependent phosphofructokinase: D8W71_14675.
D-Fructose 1,6-bisphosphate => D-Fructose 6-phosphate. D-Fructose 1,6-bisphosphate + H2O <=> D-Fructose 6-phosphate + Orthophosphate (R00762, EC 3.1.3.11). Catalysed by fructose-1,6-bisphosphatase II: glpX (D8W71_24320).
D-Fructose 6-phosphate <=> D-Fructose 1,6-bisphosphate. Diphosphate + D-Fructose 6-phosphate <=> Orthophosphate + D-Fructose 1,6-bisphosphate (R00764, EC 2.7.1.90). Catalysed by ATP-dependent phosphofructokinase / diphosphate-dependent phosphofructokinase: D8W71_14675.
D-Fructose 1,6-bisphosphate <=> D-Glyceraldehyde 3-phosphate. D-Fructose 1,6-bisphosphate <=> Glycerone phosphate + D-Glyceraldehyde 3-phosphate (R01068, EC 4.1.2.13). Catalysed by fructose-bisphosphate aldolase, class II: D8W71_26425.
D-Glyceraldehyde 3-phosphate <=> Glycerone phosphate (R01015, EC 5.3.1.1). Catalysed by triosephosphate isomerase (TIM): D8W71_16605.
D-Fructose 1-phosphate <=> Glycerone phosphate + D-Glyceraldehyde (R02568, EC 4.1.2.13). Catalysed by fructose-bisphosphate aldolase, class II: D8W71_26425.
D-Fructose 1-phosphate => D-Fructose 1,6-bisphosphate. ATP + D-Fructose 1-phosphate <=> ADP + D-Fructose 1,6-bisphosphate (R13203, EC 2.7.1.56). Catalysed by 1-phosphofructokinase: D8W71_15775.
D-Fructose => D-Fructose 1-phosphate. Protein N(pi)-phospho-L-histidine + D-Fructose <=> Protein histidine + D-Fructose 1-phosphate (R03232, EC 2.7.1.202). Catalysed by fructose PTS system EIIBC or EIIC component: D8W71_15770.
L-Rhamnose <=> L-Rhamnulose (R02437, EC 5.3.1.14). Catalysed by L-rhamnose isomerase / sugar isomerase: rhaI (D8W71_05480).
L-Rhamnulose => L-Rhamnulose 1-phosphate. ATP + L-Rhamnulose <=> ADP + L-Rhamnulose 1-phosphate (R03014, EC 2.7.1.5). Catalysed by rhamnulokinase: D8W71_05495.
D-Sorbitol <=> D-Fructose. D-Sorbitol + NAD+ <=> D-Fructose + NADH + H+ (R00875, EC 1.1.1.14). Catalysed by L-iditol 2-dehydrogenase: D8W71_05690, D8W71_08725, D8W71_22500.
D-Allose 6-phosphate <=> D-Allulose 6-phosphate (R09030, EC 5.3.1.6). Catalysed by ribose 5-phosphate isomerase B: D8W71_20075, D8W71_23115.
Mannitol <=> D-Fructose. Mannitol + NAD+ <=> D-Fructose + NADH + H+ (R00868, EC 1.1.1.67). Catalysed by mannitol 2-dehydrogenase: D8W71_05685, D8W71_21705.

Compounds on the reference map, across all species
D-Fructose 6-phosphate; D-Fructose; GDP-mannose; Glycerone phosphate; D-Glyceraldehyde 3-phosphate; D-Mannose; (S)-Lactate; L-Sorbose; alpha-D-Glucose; D-Mannose 6-phosphate; GDP-L-fucose; D-Fructose 1,6-bisphosphate; Mannitol; (S)-Lactaldehyde; Mannan; L-Rhamnose; D-Glyceraldehyde; D-Mannose 1-phosphate; D-Mannitol 1-phosphate; beta-D-Fructose 2,6-bisphosphate; D-Sorbitol; L-Rhamnulose; GDP-D-mannuronate; L-Fucose; D-Fructose 1-phosphate; Sorbitol 6-phosphate; L-Fuculose 1-phosphate; L-Rhamnulose 1-phosphate; GDP-4-dehydro-6-deoxy-D-mannose; Fructan; D-Allose; L-Fuconate; L-Fuculose; (Alginate)n; L-Rhamnonate; L-Rhamnofuranose; 1,4-beta-D-Mannan; Sorbose 1-phosphate; D-Allose 6-phosphate; GDP-6-deoxy-D-talose; L-Fucose 1-phosphate; L-Rhamnono-1,4-lactone; GDP-6-deoxy-D-mannose; beta-D-Fructose 2-phosphate; 2-Dehydro-3-deoxy-L-fuconate; 2-Dehydro-3-deoxy-L-rhamnonate; (beta-D-Mannuronate)n; Oligouronide with 4-deoxy-alpha-L-erythro-hex-4-enopyranuronosyl group; ADP-mannose; 2-(alpha-D-Mannosyl)-3-phosphoglycerate; 2-O-(alpha-D-Mannosyl)-D-glycerate; L-Fucono-1,5-lactone; D-Allulose 6-phosphate; 2,4-Diketo-3-deoxy-L-fuconate; alpha-L-Fucopyranose; beta-L-Fucopyranose

Modules complete in this genome
GDP-Man biosynthesis, Fru-6P => GDP-Man (M01000)

Related pathways
Glycolysis / Gluconeogenesis; Galactose metabolism; Ascorbate and aldarate metabolism; Amino sugar and nucleotide sugar metabolism; Pyruvate metabolism
